Cardiolipin Biosynthesis CL(15:0/a-15:0/i-17:0/18:0) (SMP0663057)

Organism: Rattus norvegicus
Category: Metabolite Pathway / Metabolic
Propagated by homology from SMP0222545

Summary:
Cardiolipin (CL) is an important component of the inner mitochondrial membrane where it constitutes about 20% of the total lipid composition. It is essential for the optimal function of numerous enzymes that are involved in mitochondrial energy metabolism (Wikipedia). Cardiolipin biosynthesis occurs mainly in the mitochondria, but there also exists an alternative synthesis route for CDP-diacylglycerol that takes place in the endoplasmic reticulum. This second route may supplement this pathway. All membrane-localized enzymes are coloured dark green in the image. First, dihydroxyacetone phosphate (or glycerone phosphate) from glycolysis is used by the cytosolic enzyme glycerol-3-phosphate dehydrogenase [NAD(+)] to synthesize sn-glycerol 3-phosphate. Second, the mitochondrial outer membrane enzyme glycerol-3-phosphate acyltransferase esterifies an acyl-group to the sn-1 position of sn-glycerol 3-phosphate to form 1-acyl-sn-glycerol 3-phosphate (lysophosphatidic acid or LPA). Third, the enzyme 1-acyl-sn-glycerol-3-phosphate acyltransferase converts LPA into phosphatidic acid (PA or 1,2-diacyl-sn-glycerol 3-phosphate) by esterifying an acyl-group to the sn-2 position of the glycerol backbone. PA is then transferred to the inner mitochondrial membrane to continue cardiolipin synthesis. Fourth, magnesium-dependent phosphatidate cytidylyltransferase catalyzes the conversion of PA into CDP-diacylglycerol. Fifth, CDP-diacylglycerol--glycerol-3-phosphate 3-phosphatidyltransferase synthesizes phosphatidylglycerophosphate (PGP). Sixth, phosphatidylglycerophosphatase and protein-tyrosine phosphatase dephosphorylates PGP to form phosphatidylglycerol (PG). Last, cardiolipin synthase catalyzes the synthesis of cardiolipin by transferring a phosphatidyl group from a second CDP-diacylglycerol to PG. It requires a divalent metal cation cofactor.

References:
PMID 15057822, PMID 22673903, PMID 15489334, PMID 15632090